Purine synthesis in Streptococcus mutans TCI 219
Subsystem of AGORA2 Streptococcus mutans TCI 219, a genome-scale metabolic model of Streptococcus mutans TCI 219, version 2.01. It holds 11 reactions and 16 genes.

reaction | equation | compartment | EC | gene rule | PMID
ADSL1r: adenylsuccinate lyase | N6-(1,2-Dicarboxyethyl)-AMP ⇌ AMP + Fumarate | cytosol | 4.3.2.2 | (KA5_RS0100255 or WP_032506776.1) or (KA5_RS0100255 or WP_032506776.1) | -
ADSL2r: adenylosuccinate lyase | (S)-2-[5-Amino-1-(5-phospho-D-ribosyl)imidazole-4-carboxamido]succinate ⇌ 5-Amino-1-(5-Phospho-D-ribosyl)imidazole-4-carboxamide + Fumarate | cytosol | 4.3.2.2 | (KA5_RS0100255 or WP_032506776.1) or (KA5_RS0100255 or WP_032506776.1) | -
AICART: Phosphoribosylaminoimidazolecarboxamide Formyltransferase | 10-Formyltetrahydrofolate + 5-Amino-1-(5-Phospho-D-ribosyl)imidazole-4-carboxamide ⇌ 5-Formamido-1-(5-phospho-D-ribosyl)imidazole-4-carboxamide + 5,6,7,8-Tetrahydrofolate | cytosol | 2.1.2.3 | KA5_RS0100205 and KA5_RS0100205 | -
IMPC: IMP Cyclohydrolase | H2O + IMP ⇌ 5-Formamido-1-(5-phospho-D-ribosyl)imidazole-4-carboxamide | cytosol | 2.1.2.3, 3.5.4.10 | KA5_RS0100205 and KA5_RS0100205 | -
GLUPRT: Glutamine Phosphoribosyldiphosphate Amidotransferase | L-glutamine + H2O + 5-Phospho-alpha-D-ribose 1-diphosphate → L-glutamate + Diphosphate + 5-Phospho-beta-D-ribosylamine | cytosol | 2.4.2.14 | (WP_019316668.1 or KA5_RS0100180) or (KA5_RS0102305 or trpD [WP_002262053.1]) | -
PRAGS: phosphoribosylglycinamide synthetase | ATP + Glycine + 5-Phospho-beta-D-ribosylamine → ADP + N1-(5-Phospho-D-ribosyl)glycinamide + H+ + phosphate | cytosol | 6.3.4.13 | WP_019316672.1 or KA5_RS0100230 | -
GARFTi: phosphoribosylglycinamide formyltransferase, irreversible | 10-Formyltetrahydrofolate + N1-(5-Phospho-D-ribosyl)glycinamide → N2-Formyl-N1-(5-phospho-D-ribosyl)glycinamide + H+ + 5,6,7,8-Tetrahydrofolate | cytosol | 2.1.2.2 | (KA5_RS0100190 or WP_002277790.1) or (WP_002277790.1 or KA5_RS0100190) | -
PRFGS: Phosphoribosylformylglycinamidine Synthase | ATP + N2-Formyl-N1-(5-phospho-D-ribosyl)glycinamide + L-glutamine + H2O → ADP + 2-(Formamido)-N1-(5-phospho-D-ribosyl)acetamidine + L-glutamate + H+ + phosphate | cytosol | 6.3.5.3 | KA5_RS0100170 and KA5_RS0100170 and unknown gene | -
PRAIS: phosphoribosylaminoimidazole synthase | ATP + 2-(Formamido)-N1-(5-phospho-D-ribosyl)acetamidine → ADP + 5-amino-1-(5-phospho-D-ribosyl)imidazole + 2 H+ + phosphate | cytosol | 6.3.3.1 | KA5_RS1000000109645 or KA5_RS1000000109645 | -
AIRC4: Phosphoribosylaminoimidazole carboxylase | 5-amino-1-(5-phospho-D-ribosyl)imidazole + ATP + Bicarbonate → 5-amino-1-(5-phospho-D-ribosyl)imidazole-4-carboxylate + ADP + H+ + phosphate | cytosol | 4.1.1.21 | KA5_RS0100240 and KA5_RS0100245 | -
PRASCSi: phosphoribosylaminoimidazolesuccinocarboxamide synthase | 5-amino-1-(5-phospho-D-ribosyl)imidazole-4-carboxylate + L-aspartate + ATP → (S)-2-[5-Amino-1-(5-phospho-D-ribosyl)imidazole-4-carboxamido]succinate + ADP + H+ + phosphate | cytosol | 6.3.2.6 | KA5_RS0100165 or KA5_RS1000000109645 | -